AAA027J17_SEED_model (joshamilton/Hamilton_acI_2017): Peptidoglycan biosynthesis
Organism: an organism or community that the file does not name
5 reactions and 4 genes.
The model file names no subsystems; reactions are grouped by the subsystem or pathway that their identifiers have in BiGG, VMH, KEGG or MetaCyc, so a group may be only a fragment of its pathway.

1. UDPMurAc(oyl-L-Ala-D-gamma-Glu-L-Lys-D-Ala-D-Ala):undecaprenyl-, EC 2.7.8.13
   UDP-N-acetylmuramoyl-L-alanyl-D-glutamyl-6-carboxy-L-lysyl-D-alanyl- D-alanine + Undecaprenylphosphate <=> Undecaprenyl-diphospho-N-acetylmuramoyl-L-alanyl-D-glutamyl-meso-2-6-diaminopimeloyl-D-alanyl-D-alanine + UMP  (cytosol_0)
   Genes: AAA027J17_CDS_1313

2. UDPMurAc(oyl-L-Ala-D-gamma-Glu-L-Lys-D-Ala-D-Ala):undecaprenyl-, EC 2.7.8.13
   UDPMurAc(oyl-L-Ala-D-gamma-Glu-L-Lys-D-Ala-D-Ala) + Undecaprenylphosphate <=> UMP + MurAc(oyl-L-Ala-D-gamma-Glu-L-Lys-D-Ala-D-Ala)-diphospho- undecaprenol  (cytosol_0)
   Genes: AAA027J17_CDS_1313

3. UDP-N-acetylglucosamine-N-acetylmuramyl-(pentapeptide)pyrophosphoryl-undecaprenol N-acetylglucosamine transferase, EC 2.4.1.227
   MurAc(oyl-L-Ala-D-gamma-Glu-L-Lys-D-Ala-D-Ala)-diphospho- undecaprenol + UDP-N-acetylglucosamine <=> UDP + Undecaprenyl-diphospho-N-acetylmuramoyl-(N-acetylglucosamine)-L-alanyl-gamma-D-glutamyl-L-lysyl-D-alanyl-D-alanine  (cytosol_0)
   Genes: AAA027J17_CDS_1310

4. Undecaprenyl-diphospho-N-acetylmuramoyl-(N-acetylglucosamine)-, EC 6.3.1.2
   ATP + NH3 + Undecaprenyl-diphospho-N-acetylmuramoyl-(N-acetylglucosamine)-L-alanyl-gamma-D-glutamyl-L-lysyl-D-alanyl-D-alanine => H+ + Phosphate + Undecaprenyl-diphospho-N-acetylmuramoyl-(N-acetylglucosamine)-L-alanyl-D-isoglutaminyl-L-lysyl-D-alanyl-D-alanine + ADP  (cytosol_0)
   Genes: AAA027J17_CDS_1225 or AAA027J17_CDS_1130

5. UDP-N-acetylglucosamine-N-acetylmuramyl-(pentapeptide)pyrophosphoryl-undecaprenol N-acetylglucosamine transferase, EC 2.4.1.227
   Undecaprenyl-diphospho-N-acetylmuramoyl-L-alanyl-D-glutamyl-meso-2-6-diaminopimeloyl-D-alanyl-D-alanine + UDP-N-acetylglucosamine <=> UDP + Undecaprenyl-diphospho-N-acetylmuramoyl--N-acetylglucosamine-L-ala-D-glu-meso-2-6-diaminopimeloyl-D-ala-D-ala  (cytosol_0)
   Genes: AAA027J17_CDS_1310

Genes: AAA027J17_CDS_1225, AAA027J17_CDS_1130, AAA027J17_CDS_1310, AAA027J17_CDS_1313